Ubiquinone and other terpenoid-quinone biosynthesis in Saccharomyces cerevisiae S288C
Subsystem of The Consensus Genome-Scale Metabolic Model of Yeast (cltorrealba/DC_dFBA_Zenteno), a genome-scale metabolic model of Saccharomyces cerevisiae S288C. It holds 12 reactions and 12 genes.

1. 3-hexaprenyl-4,5-dihydroxybenzoate hydroxylase
   3-hexaprenyl-4-hydroxybenzoic acid + 0.5 oxygen -> 3-hexaprenyl-4,5-dihydroxybenzoic acid  (cytoplasm)
   Genes: YAH1 or ARH1
   Evidence: PMID 15792955
   KEGG R06865; MetaNetX MNXR110601

2. 4-hydroxybenzoate formation
   4-hydroxybenzoyl-CoA + H2O -> 4-hydroxybenzoate + CoA + H+  (mitochondrion)
   Evidence: PMID 11583838
   KEGG R01301; MetaNetX MNXR95011

3. hydroxybenzoate octaprenyltransferase, EC 2.5.1.39
   4-hydroxybenzoate + hexaprenyl diphosphate -> 3-hexaprenyl-4-hydroxybenzoic acid + diphosphate  (mitochondrion)
   Genes: COQ2
   KEGG R05616; MetaNetX MNXR100569

4. geranylgeranyltranstransferase
   geranylgeranyl diphosphate + isopentenyl diphosphate -> diphosphate + pentaprenyl diphosphate  (cytoplasm)
   Evidence: PMID 15792955
   KEGG R07475; MetaNetX MNXR100137

5. S-adenosyl-L-methionine:3-hexaprenyl-4,5-dihydroxylate O-methyltransferase, EC 1.14.13.-, 2.1.1.114, 2.1.1.201, 2.1.1.64, 2.7.-.-
   3-hexaprenyl-4,5-dihydroxybenzoic acid + S-adenosyl-L-methionine -> 3-hexaprenyl-4-hydroxy-5-methoxybenzoic acid + H+ + S-adenosyl-L-homocysteine  (mitochondrion)
   Genes: COQ4 and COQ6 and COQ9 and COQ5 and COQ3 and CAT5
   Evidence: PMID 15792955
   KEGG R04711; MetaNetX MNXR94862

6. 3-hexaprenyl-4-hydroxy-5-methoxybenzoate decarboxylase
   3-hexaprenyl-4-hydroxy-5-methoxybenzoic acid + H+ -> 2-hexaprenyl-6-methoxyphenol + CO2  (mitochondrion)
   Genes: PAD1 and FDC1
   Evidence: PMID 15792955
   KEGG R06866; MetaNetX MNXR94901

7. 2-hexaprenyl-6-methoxyphenol monooxygenase, EC 1.14.13.-, 2.1.1.114, 2.1.1.201, 2.1.1.64, 2.7.-.-
   2-hexaprenyl-6-methoxyphenol + oxygen -> 2-hexaprenyl-6-methoxy-1,4-benzoquinone + H2O  (mitochondrion)
   Genes: COQ4 and COQ6 and COQ9 and COQ5 and COQ3 and CAT5
   Evidence: PMID 15792955
   KEGG R04982; MetaNetX MNXR109268

8. 2-hexaprenyl-6-methoxy-1,4-benzoquinone methyltransferase, EC 1.14.13.-, 2.1.1.114, 2.1.1.201, 2.1.1.64, 2.7.-.-
   2-hexaprenyl-6-methoxy-1,4-benzoquinone + S-adenosyl-L-methionine -> 2-hexaprenyl-6-methoxy-3-methyl-1,4-benzoquinone + H+ + S-adenosyl-L-homocysteine  (mitochondrion)
   Genes: COQ4 and COQ6 and COQ9 and COQ5 and COQ3 and CAT5
   Evidence: PMID 15792955
   KEGG R04983; MetaNetX MNXR109269

9. quinone oxidoreductase, EC 1.14.13.-, 2.1.1.114, 2.1.1.201, 2.1.1.64, 2.7.-.-
   2-hexaprenyl-6-methoxy-3-methyl-1,4-benzoquinone + H+ + NADH + oxygen -> 2-hexaprenyl-5-hydroxy-6-methoxy-3-methyl-1,4-benzoquinone + H2O + NAD  (mitochondrion)
   Genes: COQ4 and COQ6 and COQ9 and COQ5 and COQ3 and CAT5

10. hexaprenyldihydroxybenzoate methyltransferase, EC 1.14.13.-, 2.1.1.114, 2.1.1.201, 2.1.1.64, 2.7.-.-
   2-hexaprenyl-5-hydroxy-6-methoxy-3-methyl-1,4-benzoquinone + H+ + S-adenosyl-L-methionine -> S-adenosyl-L-homocysteine + ubiquinol-6  (mitochondrion)
   Genes: COQ4 and COQ6 and COQ9 and COQ5 and COQ3 and CAT5

11. chorismate pyruvate lyase
   chorismate -> 4-hydroxybenzoate + pyruvate  (cytoplasm)
   KEGG R01302; MetaNetX MNXR96711

12. NADPH2:quinone oxidoreductase, EC 1.6.5.5
   H+ + NADPH + 2 quinone <-> NADP(+) + 2 1,4-benzosemiquinone  (cytoplasm)
   Genes: ZTA1
   KEGG R02364; MetaNetX MNXR107466
   Note: added after new annotation (PR #142)

Genes: COQ4, COQ6, COQ9, COQ5, COQ3, CAT5, YAH1, ARH1, PAD1, FDC1, COQ2, ZTA1